Lactobacillus aviarius strain UMNLAv10 (Tjmoutinho/Lactobacillus): Porphyrin and chlorophyll metabolism
Organism: Ligilactobacillus aviarius
26 reactions and 1 gene.
The model file names no subsystems; reactions are grouped by the subsystem or pathway that their identifiers have in BiGG, VMH, KEGG or MetaCyc, so a group may be only a fragment of its pathway.

reaction | equation | compartment | EC | gene rule | PMID
rxn06937_c: L-Glutamate:tRNA(Glu) ligase (AMP-forming) | ATP + L-Glutamate + tRNA-Glu => PPi + AMP + H+ + L-Glutamyl-tRNA-Glu | cytosol | 6.1.1.17, 6.1.1.24 | 1606__SBML_DOT:SBML_DOT__peg_._1097 | -
rxn00224_c: protoheme ferro-lyase (protoporphyrin-forming) | Heme + 2 H+ => Protoporphyrin + Fe2+ | cytosol | 4.99.1.1 | - | -
rxn02304_c: Protoporphyrinogen-IX:oxygen oxidoreductase | 6 H2O + 2 Protoporphyrin => 3 O2 + 2 ProtoporphyrinogenIX | cytosol | 1.3.3.4 | - | -
rxn02303_c: Coproporphyrinogen:oxygen oxidoreductase(decarboxylating) | 2 H2O + 2 CO2 + ProtoporphyrinogenIX => O2 + 2 H+ + CoproporphyrinogenIII | cytosol | 1.3.3.3 | - | -
rxn02288_c: Uroporphyrinogen-III carboxy-lyase | 4 CO2 + CoproporphyrinogenIII => 4 H+ + UroporphyrinogenIII | cytosol | 4.1.1.37 | - | -
rxn02287_c: S-Adenosyl-L-methionine:uroporphyrin-III C-methyltransferase | 2 S-Adenosyl-L-methionine + UroporphyrinogenIII => 2 S-Adenosyl-homocysteine + H+ + Precorrin 2 | cytosol | 2.1.1.107 | - | -
rxn04048_c: cobalt-precorrin-4 methyltransferase | S-Adenosyl-homocysteine + H+ + Cobalt-precorrin 5 => S-Adenosyl-L-methionine + Cobalt-precorrin 4 | cytosol | 2.1.1.133 | - | -
rxn04047_c: precorrin-3B C17-methyltransferase | S-Adenosyl-homocysteine + Cobalt-precorrin 4 => S-Adenosyl-L-methionine + Cobalt-precorrin 3 | cytosol | 2.1.1.131 | - | -
rxn02774_c: S-Adenosyl-L-methionine:uroporphyrin-III C-methyltransferase | NAD + Precorrin 2 => NADH + 2 H+ + Sirohydrochlorin | cytosol | 1.3.1.76 | - | -
rxn02056_c: S-Adenosyl-L-methionine:uroporphyrin-III C-methyltransferase | Sirohydrochlorin + Fe2+ => 2 H+ + Siroheme | cytosol | 4.99.1.4 | - | -
rxn02897_c: Nicotinate-nucleotide:dimethylbenzimidazole phospho-D-ribosyltransferase | Nicotinate ribonucleotide + Dimethylbenzimidazole => H+ + Niacin + alpha-Ribazole 5'-phosphate | cytosol | 2.4.2.21 | - | -
rxn03150_c: alpha-ribazole 5-phosphate phosphatase | H2O + alpha-Ribazole 5'-phosphate => Phosphate + alpha-Ribazole | cytosol | 3.1.3.73 | - | -
rxn03538_c: Adenosylcobalamin 5'-phosphate synthase | alpha-Ribazole + Adenosylcobinamide-GDP => H+ + GMP + Calomide | cytosol | 2.7.8.26 | - | -
rxn00056_c: Fe(II):oxygen oxidoreductase | 2 H2O + 4 fe3 => O2 + 4 H+ + 4 Fe2+ | cytosol | 1.16.3.1 | - | -
rxn05029_c: ATP:cobinamide Cobeta-adenosyltransferase | ATP + H+ + Cobinamide => Triphosphate + Adenosyl cobinamide | cytosol | 2.5.1.17 | - | -
rxn03535_c: ATP:cob(I)yrinic acid-a,c-diamide Cobeta-adenosyltransferase | Triphosphate + Adenosyl cobyrinate diamide => ATP + H+ + Cob(I)yrinate diamide | cytosol | 2.5.1.17 | - | -
rxn03536_c: Adenosyl cobinamide kinase | ATP + Adenosyl cobinamide => ADP + H+ + Adenosyl cobinamide phosphate | cytosol | 2.7.1.156 | - | -
rxn04384_c: adenosylcobyric acid:(R)-1-aminopropan-2-yl phosphate ligase | ADP + Phosphate + H+ + Adenosyl cobinamide phosphate => ATP + (R)-1-Aminopropan-2-yl phosphate + Adenosylcobyric acid | cytosol | 6.3.1.10 | - | -
rxn04385_c: L-threonine-O-3-phosphate carboxy-lyase | CO2 + (R)-1-Aminopropan-2-yl phosphate => H+ + L-Threonine phosphate | cytosol | 4.1.1.81 | - | -
rxn10609_c: ATP:L-threonine O-phosphotransferase | ADP + H+ + L-Threonine phosphate => ATP + L-Threonine | cytosol | 2.7.1.-, 2.7.1.177 | - | -
rxn03540_c: adenosylcobyric acid synthase (glutamine-hydrolysing) | 4 ADP + 4 Phosphate + 4 L-Glutamate + 4 H+ + Adenosylcobyric acid => 4 H2O + 4 ATP + 4 L-Glutamine + Adenosyl cobyrinate diamide | cytosol | 6.3.5.10 | - | -
rxn03537_c: Adenosyl cobinamide phosphate guanyltransferase | GTP + Adenosyl cobinamide phosphate => PPi + H+ + Adenosylcobinamide-GDP | cytosol | 2.7.7.62 | - | -
rxn06979_c: cobyrinate:L-glutamine amido-ligase (ADP-forming) | 2 ADP + 2 Phosphate + 2 L-Glutamate + 2 H+ + Cob(II)yrinate diamide => 2 H2O + 2 ATP + 2 L-Glutamine + Cobyrinate | cytosol | 6.3.5.11 | - | -
rxn04052_c: precorrin-8X methylmutase | Cobyrinate => 2 H+ + Cobalt-precorrin 8 | cytosol | 5.4.1.2, 5.4.99.60 | - | -
rxn04045_c: sirohydrochlorin cobalt-lyase | 2 H+ + Cobalt-precorrin 2 => Co2+ + Sirohydrochlorin | cytosol | 4.99.1.3 | - | -
rxn04050_c: precorrin-6A reductase | NADP + Cobalt-precorrin 6B => NADPH + H+ + Cobalt-precorrin 6 | cytosol | 1.3.1.54 | - | -